output_orthofinder_from_CFT073 (PaulineGHG/aucomana): L-ornithine biosynthesis II
Organism: an organism or community that the file does not name
3 reactions and 3 genes.

1. Ornithine--oxo-glutarate aminotransferase (ORNITHINE-GLU-AMINOTRANSFERASE-RXN)
   L-ornithine + 2-oxoglutarate <=> L-glutamate + L-glutamate-5-semialdehyde  (cytosol)
   Genes: EC042_3366

2. Glutamate 5-kinase (GLUTKIN-RXN)
   L-glutamate + ATP => γ-L-glutamyl 5-phosphate + ADP  (cytosol)
   Genes: EC042_0303

3. Gamma-glutamyl phosphate reductase (GLUTSEMIALDEHYDROG-RXN)
   γ-L-glutamyl 5-phosphate + NADPH + H+ => phosphate + NADP+ + L-glutamate-5-semialdehyde  (cytosol)
   Genes: EC042_0304